# Cardiolipin Biosynthesis CL(20:4(5Z,8Z,11Z,14Z)/18:1(9Z)/22:5(4Z,7Z,10Z,13Z,16Z)/22:5(7Z,10Z,13Z,16Z,19Z)) (SMP0095138, PW096159)

Organism: Rattus norvegicus
Category: Metabolic

## Description
Cardiolipin (CL) is an important component of the inner mitochondrial membrane where it constitutes about 20% of the total lipid composition. It is essential for the optimal function of numerous enzymes that are involved in mitochondrial energy metabolism (Wikipedia). Cardiolipin biosynthesis occurs mainly in the mitochondria, but there also exists an alternative synthesis route for CDP-diacylglycerol that takes place in the endoplasmic reticulum. This second route may supplement this pathway. All membrane-localized enzymes are coloured dark green in the image. First, dihydroxyacetone phosphate (or glycerone phosphate) from glycolysis is used by the cytosolic enzyme glycerol-3-phosphate dehydrogenase [NAD(+)] to synthesize sn-glycerol 3-phosphate. Second, the mitochondrial outer membrane enzyme glycerol-3-phosphate acyltransferase esterifies an acyl-group to the sn-1 position of sn-glycerol 3-phosphate to form 1-acyl-sn-glycerol 3-phosphate (lysophosphatidic acid or LPA). Third, the enzyme 1-acyl-sn-glycerol-3-phosphate acyltransferase converts LPA into phosphatidic acid (PA or 1,2-diacyl-sn-glycerol 3-phosphate) by esterifying an acyl-group to the sn-2 position of the glycerol backbone. PA is then transferred to the inner mitochondrial membrane to continue cardiolipin synthesis. Fourth, magnesium-dependent phosphatidate cytidylyltransferase catalyzes the conversion of PA into CDP-diacylglycerol. Fifth, CDP-diacylglycerol--glycerol-3-phosphate 3-phosphatidyltransferase synthesizes phosphatidylglycerophosphate (PGP). Sixth, phosphatidylglycerophosphatase and protein-tyrosine phosphatase dephosphorylates PGP to form phosphatidylglycerol (PG). Last, cardiolipin synthase catalyzes the synthesis of cardiolipin by transferring a phosphatidyl group from a second CDP-diacylglycerol to PG. It requires a divalent metal cation cofactor.

## Reactions and transport
1. NADH + Dihydroxyacetone phosphate + Hydrogen Ion => NAD + Glycerol 3-phosphate; enzyme: Glycerol-3-phosphate dehydrogenase [NAD(+)], cytoplasmic (Gpd1l)
2. Arachidonyl-CoA + Glycerol 3-phosphate => Coenzyme A + LPA(20:4(5Z,8Z,11Z,14Z)/0:0); enzyme: Glycerol-3-phosphate acyltransferase 2, mitochondrial (Gpat2)
3. LPA(20:4(5Z,8Z,11Z,14Z)/0:0) + Oleoyl-CoA => Coenzyme A + PA(20:4(5Z,8Z,11Z,14Z)/18:1(9Z)); enzyme: 1-acylglycerol-3-phosphate O-acyltransferase 1
4. Transport: PA(20:4(5Z,8Z,11Z,14Z)/18:1(9Z)) [Mitochondrial Outer Membrane] => PA(20:4(5Z,8Z,11Z,14Z)/18:1(9Z)) [Mitochondrial Inner Membrane]
5. PA(20:4(5Z,8Z,11Z,14Z)/18:1(9Z)) + Cytidine triphosphate => CDP-DG(20:4(5Z,8Z,11Z,14Z)/18:1(9Z)) + Pyrophosphate; enzyme: Phosphatidate cytidylyltransferase (Cds2); EC 2.7.7.41
6. CDP-DG(20:4(5Z,8Z,11Z,14Z)/18:1(9Z)) + Glycerol 3-phosphate => Cytidine monophosphate + PGP(20:4(5Z,8Z,11Z,14Z)/18:1(9Z)); enzyme: CDP-diacylglycerol--glycerol-3-phosphate 3-phosphatidyltransferase (Pgs1); EC 2.7.8.5
7. Water + PGP(20:4(5Z,8Z,11Z,14Z)/18:1(9Z)) => Phosphate + PG(20:4(5Z,8Z,11Z,14Z)/18:1(9Z)); enzyme: Phosphatidylglycerophosphatase and protein-tyrosine phosphatase 1 (Ptpmt1)
8. CDP-DG(22:5(4Z,7Z,10Z,13Z,16Z)/22:5(7Z,10Z,13Z,16Z,19Z)) + PG(20:4(5Z,8Z,11Z,14Z)/18:1(9Z)) => Cytidine monophosphate + CL(20:4(5Z,8Z,11Z,14Z)/18:1(9Z)/22:5(4Z,7Z,10Z,13Z,16Z)/22:5(7Z,10Z,13Z,16Z,19Z)); enzyme: Cardiolipin synthase (CMP-forming) (Crls1)

## Linked pathways
Glycolysis via Dihydroxyacetone phosphate

## Proteins
Phosphatidate cytidylyltransferase (Cds2, G3V8W2); Phosphatidylglycerophosphatase and protein-tyrosine phosphatase 1 (Ptpmt1, G3V7B6); CDP-diacylglycerol--glycerol-3-phosphate 3-phosphatidyltransferase (Pgs1, D4A5W8); Cardiolipin synthase (CMP-forming) (Crls1, Q5U2V5); Glycerol-3-phosphate dehydrogenase [NAD(+)] (Gpd1l, D3ZAP9); Glycerol-3-phosphate acyltransferase 2, mitochondrial (Gpat2, D3ZI76); 1-acylglycerol-3-phosphate O-acyltransferase 1

## Metabolites
Arachidonyl-CoA; CDP-DG(20:4(5Z,8Z,11Z,14Z)/18:1(9Z)); CDP-DG(22:5(4Z,7Z,10Z,13Z,16Z)/22:5(7Z,10Z,13Z,16Z,19Z)); CL(20:4(5Z,8Z,11Z,14Z)/18:1(9Z)/22:5(4Z,7Z,10Z,13Z,16Z)/22:5(7Z,10Z,13Z,16Z,19Z)); Coenzyme A; Cytidine monophosphate; Cytidine triphosphate; Dihydroxyacetone phosphate; Glycerol 3-phosphate; Hydrogen Ion; LPA(20:4(5Z,8Z,11Z,14Z)/0:0); NAD; NADH; Oleoyl-CoA; PA(20:4(5Z,8Z,11Z,14Z)/18:1(9Z)); PG(20:4(5Z,8Z,11Z,14Z)/18:1(9Z)); PGP(20:4(5Z,8Z,11Z,14Z)/18:1(9Z)); Phosphate; Pyrophosphate; Water